One subsystem of Lactobacillus parabuchneri strain FAM21809 (Tjmoutinho/Lactobacillus), a genome-scale metabolic model of Lentilactobacillus parabuchneri: 15 reactions and 15 genes.
The model file names no subsystems; reactions are grouped by the subsystem or pathway that their identifiers have in BiGG, VMH, KEGG or MetaCyc, so a group may be only a fragment of its pathway.

1. ATP:shikimate 3-phosphotransferase, EC 2.7.1.71
   ATP + Shikimate <-> ADP + H+ + 3-phosphoshikimate  (cytosol)
   Genes: 152331_._26_._peg_._722

2. Phosphoenolpyruvate:3-phosphoshikimate 5-O-(1-carboxyvinyl)-transferase, EC 2.5.1.19
   Phosphoenolpyruvate + 3-phosphoshikimate -> Phosphate + 5-O--1-Carboxyvinyl-3-phosphoshikimate  (cytosol)

3. 5-O-(1-Carboxyvinyl)-3-phosphoshikimate phosphate-lyase (chorismate-forming), EC 4.2.3.5
   5-O--1-Carboxyvinyl-3-phosphoshikimate -> Phosphate + Chorismate  (cytosol)
   Genes: 152331_._26_._peg_._725

4. Chorismate pyruvate-lyase (amino-accepting), EC 4.1.3.27
   L-Glutamine + Chorismate -> Pyruvate + L-Glutamate + H+ + Anthranilate  (cytosol)
   Genes: 152331_._26_._peg_._1019 and 152331_._26_._peg_._1020

5. N-(5-Phospho-D-ribosyl)anthranilate:pyrophosphate phosphoribosyl-transferase, EC 2.4.2.18
   Anthranilate + PRPP -> PPi + H+ + N-5-phosphoribosyl-anthranilate  (cytosol)
   Genes: 152331_._26_._peg_._1172

6. N-(5-Phospho-beta-D-ribosyl)anthranilate ketol-isomerase, EC 5.3.1.24
   N-5-phosphoribosyl-anthranilate <-> 1-(2-carboxyphenylamino)-1-deoxyribulose 5-phosphate  (cytosol)
   Genes: 152331_._26_._peg_._1170

7. 1-(2-Carboxyphenylamino)-1-deoxy-D-ribulose-5-phosphate carboxy-lyase(cyclizing), EC 4.1.1.48
   H+ + 1-(2-carboxyphenylamino)-1-deoxyribulose 5-phosphate -> H2O + CO2 + Indoleglycerol phosphate  (cytosol)
   Genes: 152331_._26_._peg_._1171

8. (1S,2R)-1-C-(indol-3-yl)glycerol 3-phosphate D-glyceraldehyde-3-phosphate-lyase, EC 4.1.2.8, 4.2.1.20
   Indoleglycerol phosphate <-> Glyceraldehyde3-phosphate + indol  (cytosol)
   Genes: 152331_._26_._peg_._1168 and 152331_._26_._peg_._1169

9. L-serine hydro-lyase (adding indole; L-tryptophan-forming), EC 4.2.1.122, 4.2.1.20
   L-Serine + indol -> H2O + L-Tryptophan  (cytosol)
   Genes: 152331_._26_._peg_._1168 and 152331_._26_._peg_._1169

10. chorismate pyruvate-lyase (amino-accepting; anthranilate-forming), EC 4.1.3.27
   NH3 + Chorismate -> H2O + Pyruvate + H+ + Anthranilate  (cytosol)
   Genes: 152331_._26_._peg_._1019 and 152331_._26_._peg_._1020

11. Shikimate:NADP+ 3-oxidoreductase, EC 1.1.1.25, 1.1.1.282
   NADP + Shikimate <-> NADPH + H+ + 3-Dehydroshikimate  (cytosol)
   Genes: 152331_._26_._peg_._721 or 152331_._26_._peg_._542

12. L-arogenate:2-oxoglutarate aminotransferase, EC 2.6.1.57, 2.6.1.78
   Oxaloacetate + Pretyrosine <-> L-Aspartate + Prephenate  (cytosol)
   Genes: 152331_._26_._peg_._678

13. Phosphoenolpyruvate:D-erythrose-4-phosphate C-(1-carboxyvinyl)transferase (phosphate hydrolysing, 2-carboxy-2-oxoethyl-forming), EC 2.5.1.54, 4.1.2.15
   H2O + Phosphoenolpyruvate + D-Erythrose4-phosphate -> Phosphate + DAHP  (cytosol)
   Genes: 152331_._26_._peg_._1021

14. 2-Dehydro-3-deoxy-D-arabino-heptonate 7-phosphate phosphate-lyase (cyclyzing), EC 4.2.3.4
   DAHP -> Phosphate + 5-Dehydroquinate  (cytosol)
   Genes: 152331_._26_._peg_._1022

15. 3-Dehydroquinate hydro-lyase, EC 4.2.1.10
   5-Dehydroquinate -> H2O + 3-Dehydroshikimate  (cytosol)
   Genes: 152331_._26_._peg_._545

Genes: 152331_._26_._peg_._1168, 152331_._26_._peg_._1169, 152331_._26_._peg_._722, 152331_._26_._peg_._1022, 152331_._26_._peg_._1019, 152331_._26_._peg_._1020, 152331_._26_._peg_._721, 152331_._26_._peg_._542, 152331_._26_._peg_._725, 152331_._26_._peg_._678, 152331_._26_._peg_._1170, 152331_._26_._peg_._1172, 152331_._26_._peg_._545, 152331_._26_._peg_._1021, 152331_._26_._peg_._1171

Subsystem: Phenylalanine, tyrosine and tryptophan biosynthesis